Glycine, serine and threonine metabolism in Clostridioides difficile M120
Subsystem of 699035.5 (emmamglass/PATHGENN), a genome-scale metabolic model of Clostridioides difficile M120. It holds 25 reactions and 37 genes.
The model file names no subsystems; reactions are grouped by the subsystem or pathway that their identifiers have in BiGG, VMH, KEGG or MetaCyc, so a group may be only a fragment of its pathway.
The model names genes by KEGG entries, such as pdc:CDIF630_02014. These are probably homologs, not this organism's own genes.

1. L-O-Phosphoserine phosphohydrolase (rxn30983_c), EC 3.1.3.3
   phosphoserine + H2O => L-Serine + Phosphate  (cytosol)
   Genes: pdc:CDIF630_02014 or fpl:Ferp_0598

2. Serine--Glyoxylate Aminotransferase (rxn33134_c), EC 2.6.1.45
   Glyoxalate + L-Serine <=> Hydroxypyruvate + Glycine  (cytosol)
   Genes: cex:CSE_12940 or pcl:Pcal_1612

3. Glycine Transaminase (rxn35212_c), EC 2.6.1.4, 2.6.1.44
   L-Glutamate + Glyoxalate <=> 2-Oxoglutarate + Glycine  (cytosol)
   Genes: cex:CSE_12940 or pcl:Pcal_1612

4. L-2,4-diaminobutyrate:2-oxoglutarate 4-aminotransferase (rxn04786_c), EC 2.6.1.-, 2.6.1.76
   L-Glutamate + L-Aspartate4-semialdehyde <=> L-2,4-Diaminobutyrate + 2-Oxoglutarate  (cytosol)
   Genes: masy:DPH57_09155 or pbh:AAW51_2718

5. Rxn0-5234.M.Chlamyexp.L-Allo-Threonine (rxn38981_c), EC 4.1.2.48, 4.1.2.49, 4.1.2.5
   L-Allothreonine <=> Glycine + Acetaldehyde  (cytosol)
   Genes: cdc:CD196_2431

6. Threonine Aldolase (rxn35214_c), EC 4.1.2.5
   L-Threonine <=> Glycine + Acetaldehyde  (cytosol)
   Genes: cdc:CD196_2431

7. Glycine-Cleavage Complex (Lipoylprotein), Mitochondrial (rxn30384_c), EC 1.4.4.2
   Glycine + H+ + Lipoylprotein <=> CO2 + S-Aminomethyldihydrolipoylprotein  (cytosol)
   Genes: cdf:CD630_16570 or cdc:CD196_1581

8. S-Aminomethyldihydrolipoylprotein:(6S)-Tetrahydrofolate Aminomethyltransferase (Ammonia-Forming) (rxn06600_c), EC 2.1.2.10
   Tetrahydrofolate + S-Aminomethyldihydrolipoylprotein <=> 5-10-Methylenetetrahydrofolate + Dihydrolipolprotein + NH3  (cytosol)
   Genes: dsl:Dacsa_3563

9. 5,10-Methylenetetrahydrofolate:glycine hydroxymethyltransferase (rxn38130_c), EC 2.1.2.1
   L-Serine + Tetrahydrofolate <=> H2O + Glycine + 5-10-Methylenetetrahydrofolate  (cytosol)
   Genes: cdf:CD630_28340 or cdf:CD630_27260

10. dihydrolipoylprotein:NAD+ oxidoreductase (rxn30386_c), EC 1.8.1.4
   NAD + Dihydrolipolprotein <=> Lipoylprotein + NADH + H+  (cytosol)
   Genes: cdc:CD196_0669 or cdc:CD196_0040

11. Serine--Pyruvate Aminotransferase (rxn33642_c), EC 2.6.1.51
   Pyruvate + L-Serine <=> L-Alanine + Hydroxypyruvate  (cytosol)
   Genes: cex:CSE_12940 or pcl:Pcal_1612

12. Tryptophan Synthase (rxn33994_c), EC 4.2.1.20
   L-Serine + Indoleglycerol phosphate <=> H2O + L-Tryptophan + Glyceraldehyde3-phosphate  (cytosol)
   Genes: cst:CLOST_1979

13. L-Serine Ammonia-Lyase (rxn32961_c), EC 4.2.1.13, 4.3.1.17, 4.3.1.19
   L-Serine => NH3 + Pyruvate  (cytosol)
   Genes: cdf:CD630_25140 or cdf:CD630_32220

14. D-Serine Ammonia-Lyase (rxn32727_c), EC 4.3.1.18
   D-Serine => Pyruvate + NH3  (cytosol)
   Genes: ppr:PBPRA1270

15. Aspartate Kinase (rxn27724_c), EC 2.7.2.4
   ATP + L-Aspartate <=> 4-Phospho-L-aspartate + ADP  (cytosol)
   Genes: cdf:CD630_20540 or cdf:CD630_13220

16. Aspartate-Semialdehyde Dehydrogenase (rxn33374_c), EC 1.2.1.11
   NADPH + H+ + 4-Phospho-L-aspartate <=> L-Aspartate4-semialdehyde + NADP + Phosphate  (cytosol)
   Genes: kci:CKCE_0405 or cdf:CD630_32240

17. Homoserine Dehydrogenase (rxn27933_c), EC 1.1.1.3
   L-Homoserine + NAD <=> NADH + H+ + L-Aspartate4-semialdehyde  (cytosol)
   Genes: cdf:CD630_11660 or cdf:CD630_15800 or cfu:CFU_2457

18. Homoserine Dehydrogenase (rxn27932_c), EC 1.1.1.3
   NADP + L-Homoserine <=> NADPH + H+ + L-Aspartate4-semialdehyde  (cytosol)
   Genes: cdf:CD630_11660 or cdf:CD630_15800 or cfu:CFU_2457

19. ATP:L-homoserine O-phosphotransferase (rxn38153_c), EC 2.7.1.39
   ATP + L-Homoserine => ADP + H+ + O-Phospho-L-homoserine  (cytosol)
   Genes: hsw:Hsw_PA0101 or cdf:CD630_21190

20. O-Phospho-L-homoserine phospho-lyase (adding water) (rxn31088_c), EC 4.2.3.1, 4.2.99.2
   O-Phospho-L-homoserine + H2O => L-Threonine + Phosphate  (cytosol)
   Genes: cdf:CD630_21180

21. L-serine dehydratase (rxn30143_c), EC 4.3.1.19
   L-Threonine => NH3 + 2-Oxobutyrate  (cytosol)
   Genes: cdf:CD630_25140

22. L-Threonine:NAD+ oxidoreductase (rxn33043_c), EC 1.1.1.103
   NAD + L-Threonine <=> L-2-Amino-acetoacetate + NADH + H+  (cytosol)
   Genes: fek:C1H87_02770

23. R09800 (rxn16641_c), EC 3.5.4.44
   Ectoine + H2O <=> (2S)-2-acetamido-4-aminobutanoate  (cytosol)
   Genes: keb:GXN75_13265 or bkw:BkAM31D_11445 or bco:Bcell_3360 or amt:Amet_1194

24. Phosphoglycerate Dehydrogenase (rxn31801_c), EC 1.1.1.95
   NAD + 3-Phosphoglycerate <=> 3-Phosphonooxypyruvate + NADH + H+  (cytosol)
   Genes: cdf:CD630_09950 or jpo:G7058_10180

25. Creatine amidinohydrolase (rxn01142_c), EC 3.5.3.3
   Creatine + H2O => Sarcosine + Urea  (cytosol)
   Genes: cfn:CFAL_02435 or apm:HIMB5_00002710

Genes: pdc:CDIF630_02014, fpl:Ferp_0598, ppr:PBPRA1270, dsl:Dacsa_3563, cdf:CD630_21180, cdc:CD196_0669, cdc:CD196_0040, cdf:CD630_20540, cdf:CD630_13220, cex:CSE_12940, pcl:Pcal_1612, cdc:CD196_2431, kci:CKCE_0405, cdf:CD630_32240, cdf:CD630_11660, cdf:CD630_15800, cfu:CFU_2457, hsw:Hsw_PA0101, cdf:CD630_21190, keb:GXN75_13265, bkw:BkAM31D_11445, bco:Bcell_3360, amt:Amet_1194, cst:CLOST_1979, cdf:CD630_09950, jpo:G7058_10180, cdf:CD630_16570, cdc:CD196_1581, cdf:CD630_28340, cdf:CD630_27260, cdf:CD630_25140, cdf:CD630_32220, masy:DPH57_09155, pbh:AAW51_2718, fek:C1H87_02770, cfn:CFAL_02435, apm:HIMB5_00002710